Folate biosynthesis in Synechocystis sp. PCC 6803
Subsystem of Path2Models BMID000000140469, a genome-scale metabolic model of Synechocystis sp. PCC 6803. It holds 21 reactions and 19 genes.
The model assigns no subsystems; reactions are grouped by the KEGG pathway of their KEGG reaction, so a group may be only a fragment of its pathway. Arrows are two-way because the pipeline did not curate directions.

- H(+) + dihydrofolate(2-) + ADP + phosphate ⇌ ATP + L-glutamate + 7,8-dihydropteroate in the intracellular. 7,8-dihydropteroate:L-glutamate ligase (ADP-forming) (EC 6.3.2.12, 6.3.2.17), encoded by sll1612 or MetaCyc_GJOT_1339_MONOMER.
- 2-Amino-4-hydroxy-6-hydroxymethyl-7,8-dihydropteridine diphosphate + 4-aminobenzoate ⇌ diphosphate(3-) + 7,8-dihydropteroate in the intracellular. 2-amino-4-hydroxy-6-hydroxymethyl-7,8-dihydropteridine-diphosphate:4-aminobenzoate 2-amino-4-hydroxydihydropteridine-6-methenyltransferase (EC 2.5.1.15), encoded by slr2026 or MetaCyc_GJOT_708_MONOMER.
- H2O + 7,8-dihydropteroate ⇌ 4-aminobenzoate + 2-amino-6-(hydroxymethyl)-7,8-dihydropteridin-4-ol in the intracellular. 2-amino-4-hydroxy-6-hydroxymethyl-7,8-dihydropteridine:4-aminobenzoate 2-amino-4-hydroxydihydropteridine-6-methenyltransferase (EC 2.5.1.15), encoded by slr2026.
- H(+) + 2-Amino-4-hydroxy-6-hydroxymethyl-7,8-dihydropteridine diphosphate + AMP ⇌ ATP + 2-amino-6-(hydroxymethyl)-7,8-dihydropteridin-4-ol in the intracellular. ATP:2-amino-4-hydroxy-6-hydroxymethyl-7,8-dihydropteridine 6'-pyrophosphotransferase (EC 2.7.6.3), encoded by slr1093 or MetaCyc_GJOT_175_MONOMER.
- 7,8-dihydroneopterin ⇌ glycolaldehyde + 2-amino-6-(hydroxymethyl)-7,8-dihydropteridin-4-ol in the intracellular. 2-amino-4-hydroxy-6-(D-erythro-1,2,3-trihydroxypropyl)-7,8-dihydropteridine glycolaldehyde-lyase (EC 4.1.2.25), encoded by slr1626 or MetaCyc_GJOT_1885_MONOMER.
- H(+) + pyruvate + 4-aminobenzoate ⇌ 4-amino-4-deoxychorismate(1-) in the intracellular. 4-amino-4-deoxychorismate pyruvate-lyase (EC 4.1.3.38), encoded by slr0887.
- H2O + GTP ⇌ diphosphate(3-) + cyclic pyranopterin monophosphate hydrate in the intracellular. GTP 8,9-lyase (cyclic pyranopterin monophosphate-forming) (EC 4.1.99.18), encoded by slr0901 or slr0902.
- cyclic pyranopterin monophosphate hydrate + 2 a sulfur acceptor ⇌ Molybdopterin in the intracellular. R09395, encoded by slr0903 or ssr1527.
- H2O + 7,8-dihydroneopterin 3'-triphosphate(4-) ⇌ H(+) + diphosphate(3-) + 7,8-dihydroneopterin 3'-phosphate(2-) in the intracellular. R04638 (EC 3.6.1.-, 3.6.1.n4), no gene assigned.
- phosphate + 7,8-dihydroneopterin ⇌ 7,8-dihydroneopterin 3'-phosphate(2-) + H2O in the intracellular. R04621 (EC 3.6.1.-), no gene assigned.
- Tetrahydrofolyl-[Glu](n) + ATP + L-glutamate ⇌ Tetrahydrofolyl-[Glu](n) + ADP + phosphate in the intracellular. Tetrahydrofolyl-[Glu](n):L-glutamate gamma-ligase (ADP-forming) (EC 6.3.2.17), encoded by sll1612.
- ATP + (6S)-5,6,7,8-tetrahydrofolate + L-glutamate ⇌ a tetrahydrofolate-glutamate + ADP + phosphate in the intracellular. Tetrahydrofolate:L-glutamate gamma-ligase (ADP-forming) (EC 6.3.2.17), encoded by sll1612.
- H(+) + H2O + GTP ⇌ Formamidopyrimidine nucleoside triphosphate in the intracellular. GTP 8,9-hydrolase (EC 3.5.4.16), encoded by slr0426.
- H2O + Formamidopyrimidine nucleoside triphosphate ⇌ 2 H(+) + formate + triaminopyrimidine triphosphate in the intracellular. formamidopyrimidine nucleoside triphosphate amidohydrolase (EC 3.5.4.16), encoded by slr0426.
- H(+) + triaminopyrimidine triphosphate ⇌ 2,5-Diamino-6-(5'-triphosphoryl-3',4'-trihydroxy-2'-oxopentyl)- amino-4-oxopyrimidine in the intracellular. 2,5-Diaminopyrimidine nucleoside triphosphate mutase (EC 3.5.4.16), encoded by slr0426.
- H(+) + H2O + 7,8-dihydroneopterin 3'-triphosphate(4-) ⇌ 2,5-Diamino-6-(5'-triphosphoryl-3',4'-trihydroxy-2'-oxopentyl)- amino-4-oxopyrimidine in the intracellular. 2-Amino-4-hydroxy-6-(erythro-1,2,3-trihydroxypropyl) dihydropteridine triphosphate hydrolase (EC 3.5.4.16), encoded by slr0426.
- H(+) + H2O + 7-cyano-7-deazaguanine + ADP + phosphate ⇌ NH4(+) + ATP + 7-carboxy-7-deazaguanine in the intracellular. 7-carboxy-7-carbaguanine:ammonia ligase (ADP-forming) (EC 6.3.4.20), encoded by slr0527.
- 3 H(+) + 7-cyano-7-deazaguanine + 2 NADPH ⇌ 7-ammoniomethyl-7-deazaguanine + 2 NADP(+) in the intracellular. 7-aminomethyl-7-carbaguanine:NADP+ oxidoreductase (EC 1.7.1.13), encoded by slr0711 or MetaCyc_GJOT_2840_MONOMER.
- H(+) + dihydrofolate(2-) + NADPH ⇌ NADP(+) + (6S)-5,6,7,8-tetrahydrofolate in the intracellular. 5,6,7,8-tetrahydrofolate:NADP+ oxidoreductase (EC 1.5.1.3), encoded by MetaCyc_GJOT_1168_MONOMER.
- H(+) + triphosphate(4-) + 6-pyruvoyl-5,6,7,8-tetrahydropterin ⇌ H(+) + 7,8-dihydroneopterin 3'-triphosphate(4-) in the intracellular. 2-amino-4-hydroxy-6-(erythro-1,2,3-trihydroxypropyl) dihydropteridine triphosphate lyase (EC 4.2.3.12), encoded by slr0078.
- H(+) + H2O + 7,8-dihydroneopterin 3'-triphosphate(4-) ⇌ 2 H(+) + 6-carboxy-5,6,7,8-tetrahydropterin + triphosphate(4-) + acetaldehyde in the intracellular. 7,8-dihydroneopterin 3'-triphosphate acetaldehyde-lyase (6-carboxy-5,6,7,8-tetrahydropterin and triphosphate-forming) (EC 4.1.2.50), encoded by slr0078.

Genes: slr0887, sll1612, MetaCyc_GJOT_1339_MONOMER, slr2026, MetaCyc_GJOT_708_MONOMER, slr1093, MetaCyc_GJOT_175_MONOMER, slr1626, MetaCyc_GJOT_1885_MONOMER, slr0426, slr0078, slr0901, slr0902, slr0903, ssr1527, slr0527, slr0711, MetaCyc_GJOT_2840_MONOMER, MetaCyc_GJOT_1168_MONOMER